One subsystem of 40545.0 (lanl/friendlyNets), a genome-scale metabolic model of Sutterella wadsworthensis: 19 reactions and 9 genes.
The model file names no subsystems; reactions are grouped by the subsystem or pathway that their identifiers have in BiGG, VMH, KEGG or MetaCyc, so a group may be only a fragment of its pathway.

1. Uroporphyrinogen I carboxy-lyase, EC 4.1.1.37
   UroporphyrinogenI + 4 H+ -> CoproporphyrinogenI + 4 CO2  (cytosol)
   Genes: QQS89526.1

2. 5-aminolevulinate hydro-lyase (adding 5-aminolevulinate and cyclizing; porphobilinogen-forming), EC 4.2.1.24
   2 5-Aminolevulinate -> 2 H2O + H+ + Porphobilinogen  (cytosol)
   Genes: QQS89427.1

3. porphobilinogen:(4-[2-carboxyethyl]-3-[carboxymethyl]pyrrol-2-yl)methyltransferase (hydrolysing), EC 2.5.1.61, 4.3.1.8
   4 Porphobilinogen + H2O -> Hydroxymethylbilane + 4 NH3  (cytosol)
   Genes: QQS89839.1

4. Hydroxymethylbilane hydro-lyase(cyclizing), EC 4.2.1.75
   Hydroxymethylbilane <-> UroporphyrinogenIII + H2O  (cytosol)
   Genes: QQS89840.1

5. Uroporphyrinogen-III carboxy-lyase, EC 4.1.1.37
   4 H+ + UroporphyrinogenIII -> 4 CO2 + CoproporphyrinogenIII  (cytosol)
   Genes: QQS89526.1

6. coproporphyrinogen-III:S-adenosyl-L-methionine oxidoreductase(decarboxylating), EC 1.3.98.3, 1.3.99.22
   CoproporphyrinogenIII + 2 S-Adenosyl-L-methionine -> 2 5'-Deoxyadenosine + 2 CO2 + 2 L-Methionine + ProtoporphyrinogenIX  (cytosol)
   Genes: QQS90206.1

7. S-Adenosyl-L-methionine:uroporphyrin-III C-methyltransferase, EC 2.1.1.107
   2 S-Adenosyl-L-methionine + UroporphyrinogenIII -> 2 S-Adenosyl-homocysteine + H+ + Precorrin 2  (cytosol)

8. S-Adenosyl-L-methionine:uroporphyrin-III C-methyltransferase, EC 1.3.1.76
   Precorrin 2 + NAD -> Sirohydrochlorin + NADH + 2 H+  (cytosol)

9. S-Adenosyl-L-methionine:uroporphyrin-III C-methyltransferase, EC 4.99.1.4
   Sirohydrochlorin + Fe2+ -> 2 H+ + Siroheme  (cytosol)

10. (S)-4-Amino-5-oxopentanoate 4,5-aminomutase, EC 5.4.3.8
   5-Aminolevulinate <-> L-Glutamate1-semialdehyde  (cytosol)
   Genes: QQS89352.1

11. L-glutamate-semialdehyde: NADP+ oxidoreductase(L-glutamyl-tRNA(Glu)-forming), EC 1.2.1.70
   NADPH + H+ + L-Glutamyl-tRNA-Glu <-> NADP + L-Glutamate1-semialdehyde + tRNA-Glu  (cytosol)
   Genes: QQS89400.1

12. L-Glutamate:tRNA(Glu) ligase (AMP-forming), EC 6.1.1.17, 6.1.1.24
   tRNA-Glu + ATP + L-Glutamate -> L-Glutamyl-tRNA-Glu + PPi + AMP + H+  (cytosol)
   Genes: QQS89020.1

13. protoheme ferro-lyase (protoporphyrin-forming), EC 4.99.1.1
   Protoporphyrin + Fe2+ <-> Heme + 2 H+  (cytosol)
   Genes: QQS89763.1

14. ATP:cobinamide Cobeta-adenosyltransferase, EC 2.5.1.17
   ATP + H+ + Cobinamide -> Triphosphate + Adenosyl cobinamide  (cytosol)

15. Adenosyl cobinamide kinase, EC 2.7.1.156
   Adenosyl cobinamide + ATP -> Adenosyl cobinamide phosphate + ADP + H+  (cytosol)

16. Adenosyl cobinamide phosphate guanyltransferase, EC 2.7.7.62
   GTP + Adenosyl cobinamide phosphate -> Adenosylcobinamide-GDP + PPi + H+  (cytosol)

17. Adenosylcobalamin 5'-phosphate synthase, EC 2.7.8.26
   alpha-Ribazole + Adenosylcobinamide-GDP -> H+ + GMP + Calomide  (cytosol)

18. Nicotinate-nucleotide:dimethylbenzimidazole phospho-D-ribosyltransferase, EC 2.4.2.21
   Nicotinate ribonucleotide + Dimethylbenzimidazole -> H+ + Niacin + alpha-Ribazole 5'-phosphate  (cytosol)

19. alpha-ribazole 5-phosphate phosphatase, EC 3.1.3.73
   alpha-Ribazole 5'-phosphate + H2O -> alpha-Ribazole + Phosphate  (cytosol)

Genes: QQS89526.1, QQS89839.1, QQS89840.1, QQS89020.1, QQS89427.1, QQS89352.1, QQS90206.1, QQS89400.1, QQS89763.1

Subsystem: Porphyrin and chlorophyll metabolism